Model Exported from COBRA Toolbox (emilpaulitz/PCM): MetaCyc:gluconeogenesis I
Organism: Arabidopsis thaliana
10 reactions and 65 genes.

1. (S)-malate:NAD+ oxidoreductase, EC 1.1.1.37
   NAD+ + Malate <-> NADH + Oxaloacetate + H+, proton  (chloroplast)
   Genes: LOC121992668 or LOC121996628 or LOC122022755 or LOC122042397 or LOC122046908 or lcl_NC_055989.1_prot_XP_042463794.1_3419 or lcl_NC_055989.1_prot_XP_042463795.1_3420 or lcl_NC_055989.1_prot_XP_042463796.1_3421 or lcl_NC_055989.1_prot_XP_042463797.1_3422 or lcl_NC_055997.1_prot_XP_042406582.1_1833 or lcl_NC_055997.1_prot_XP_042406583.1_1834
   Rhea 21432, 21433; KEGG R00342; MetaNetX MNXR101439

2. D-glyceraldehyde-3-phosphate:NAD+ oxidoreductase (phosphorylating), EC 1.2.1.12, 1.2.1.59
   NAD+ + Orthophosphate + Glyceraldehyde 3-phosphate <-> NADH + H+, proton + 3-Phospho-D-glyceroyl phosphate  (chloroplast)
   Genes: lcl_NC_055999.1_prot_XP_042415687.1_116
   Rhea 10300, 10301; KEGG R01061; MetaNetX MNXR191943

3. D-fructose-1,6-bisphosphate D-glyceraldehyde-3-phosphate-lyase (glycerone-phosphate-forming), EC 4.1.2.13
   Fructose 1,6-bisphosphate <-> 4 H+, proton + Dihydroxyacetone phosphate + Glyceraldehyde 3-phosphate  (chloroplast)
   Genes: LOC122020478 or LOC122023892 or LOC122041348 or LOC122045849 or LOC122051090 or LOC122055951 or lcl_NC_055988.1_prot_XP_042456927.1_1562 or lcl_NC_055988.1_prot_XP_042460484.1_3250 or lcl_NC_055989.1_prot_XP_042462172.1_1538 or lcl_NC_055990.1_prot_XP_042467975.1_308 or lcl_NC_055991.1_prot_XP_042473588.1_1080 or lcl_NC_055992.1_prot_XP_042378665.1_4263 or lcl_NC_056000.1_prot_XP_042423470.1_4812 or lcl_NC_056002.1_prot_XP_042434357.1_2461 or lcl_NC_056003.1_prot_XP_042438248.1_2622
   Rhea 14729, 14730; KEGG R01068; MetaNetX MNXR153519

4. D-glyceraldehyde-3-phosphate aldose-ketose-isomerase, EC 5.3.1.1
   Glyceraldehyde 3-phosphate <-> Dihydroxyacetone phosphate  (chloroplast)
   Genes: LOC121982008 or LOC122017101 or LOC122026418 or LOC122028850 or LOC122038144
   Rhea 18585, 18586; KEGG R01015; MetaNetX MNXR146574

5. ATP:3-phospho-D-glycerate 1-phosphotransferase, EC 2.7.2.3
   Adenosine 5-triphosphate + 3-Phosphoglycerate <-> Adenosine 5-diphosphate + 3-Phospho-D-glyceroyl phosphate  (chloroplast)
   Genes: LOC122011769 or LOC122015882 or LOC122034550 or lcl_NC_055986.1_prot_XP_042383494.1_3354 or lcl_NC_055987.1_prot_XP_042449782.1_3313 or lcl_NC_055998.1_prot_XP_042411106.1_255 or lcl_NC_055999.1_prot_XP_042415852.1_317 or lcl_NC_056000.1_prot_XP_042421438.1_3996 or lcl_NC_056000.1_prot_XP_042424080.1_89 or lcl_NC_056001.1_prot_XP_042426656.1_3804 or lcl_NC_056001.1_prot_XP_042428896.1_81
   Rhea 14801, 14802; KEGG R01512; MetaNetX MNXR191159

6. 2-phospho-D-glycerate hydro-lyase (phosphoenolpyruvate-forming), EC 4.2.1.11
   2-Phosphoglycerate <-> H2O, water + Phosphoenolpyruvate  (chloroplast)
   Genes: LOC122020412 or LOC122023635 or lcl_NC_056002.1_prot_XP_042434268.1_706 or lcl_NC_056003.1_prot_XP_042437798.1_854
   Rhea 10164, 10165; KEGG R00658; MetaNetX MNXR97932

7. D-Fructose-1,6-bisphosphate 1-phosphohydrolase, EC 3.1.3.11
   H2O, water + Fructose 1,6-bisphosphate -> Orthophosphate + 2 H+, proton + D-Fructose 6-phosphate  (chloroplast)
   Genes: LOC122015492 or lcl_NC_055986.1_prot_XP_042464199.1_343 or lcl_NC_055987.1_prot_XP_042428344.1_277
   Rhea 11064, 11065; KEGG R00762; MetaNetX MNXR147046

8. alpha-D-Glucose 6-phosphate ketol-isomerase, EC 5.3.1.9
   alpha-D-Glucose 6-phosphate <-> D-Fructose 6-phosphate  (chloroplast)
   Genes: LOC122000855 or LOC122005146 or LOC122019580 or lcl_NC_055986.1_prot_XP_042468059.1_937 or lcl_NC_055987.1_prot_XP_042432972.1_904 or lcl_NC_055998.1_prot_XP_042411261.1_462 or lcl_NC_055998.1_prot_XP_042411262.1_463 or lcl_NC_055998.1_prot_XP_042411263.1_464 or lcl_NC_055998.1_prot_XP_042411264.1_465 or lcl_NC_055999.1_prot_XP_042416006.1_532 or lcl_NC_055999.1_prot_XP_042416007.1_533 or lcl_NC_055999.1_prot_XP_042416008.1_534 or lcl_NC_055999.1_prot_XP_042416009.1_535 or lcl_NC_055999.1_prot_XP_042416010.1_536
   Rhea 11816, 11817; KEGG R02740; MetaNetX MNXR197739

9. ATP:pyruvate,water phosphotransferase, EC 2.7.9.2
   H2O, water + Adenosine 5-triphosphate + Pyruvate -> Orthophosphate + Adenosine 5-monophosphate + Phosphoenolpyruvate + 2 H+, proton  (chloroplast)
   Genes: GRMZM2G412611_T01.CDS
   Rhea 11364, 11365; KEGG R00199; MetaNetX MNXR103140
   Note: Evidence and GPR from Uniprot or BRENDA

10. (S)-malate:NAD+ oxidoreductase (decarboxylating), EC 1.1.1.38, 1.1.1.39
   NAD+ + Malate -> NADH + CO2, carbon dioxide + Pyruvate  (chloroplast)
   Rhea 12653, 12654; KEGG R00214; MetaNetX MNXR101446
   Note: Imported from aragem model, gpr from Uniprot

Genes: LOC121992668, LOC121996628, LOC122022755, LOC122042397, LOC122046908, lcl_NC_055989.1_prot_XP_042463794.1_3419, lcl_NC_055989.1_prot_XP_042463795.1_3420, lcl_NC_055989.1_prot_XP_042463796.1_3421, lcl_NC_055989.1_prot_XP_042463797.1_3422, lcl_NC_055997.1_prot_XP_042406582.1_1833, lcl_NC_055997.1_prot_XP_042406583.1_1834, LOC122020412, LOC122023635, lcl_NC_056002.1_prot_XP_042434268.1_706, lcl_NC_056003.1_prot_XP_042437798.1_854, LOC122015492, lcl_NC_055986.1_prot_XP_042464199.1_343, lcl_NC_055987.1_prot_XP_042428344.1_277, LOC121982008, LOC122017101, LOC122026418, LOC122028850, LOC122038144, lcl_NC_055999.1_prot_XP_042415687.1_116, LOC122020478, LOC122023892, LOC122041348, LOC122045849, LOC122051090, LOC122055951, lcl_NC_055988.1_prot_XP_042456927.1_1562, lcl_NC_055988.1_prot_XP_042460484.1_3250, lcl_NC_055989.1_prot_XP_042462172.1_1538, lcl_NC_055990.1_prot_XP_042467975.1_308, lcl_NC_055991.1_prot_XP_042473588.1_1080, lcl_NC_055992.1_prot_XP_042378665.1_4263, lcl_NC_056000.1_prot_XP_042423470.1_4812, lcl_NC_056002.1_prot_XP_042434357.1_2461, lcl_NC_056003.1_prot_XP_042438248.1_2622, LOC122011769, LOC122015882, LOC122034550, lcl_NC_055986.1_prot_XP_042383494.1_3354, lcl_NC_055987.1_prot_XP_042449782.1_3313, lcl_NC_055998.1_prot_XP_042411106.1_255, lcl_NC_055999.1_prot_XP_042415852.1_317, lcl_NC_056000.1_prot_XP_042421438.1_3996, lcl_NC_056000.1_prot_XP_042424080.1_89, lcl_NC_056001.1_prot_XP_042426656.1_3804, lcl_NC_056001.1_prot_XP_042428896.1_81, LOC122000855, LOC122005146, LOC122019580, lcl_NC_055986.1_prot_XP_042468059.1_937, lcl_NC_055987.1_prot_XP_042432972.1_904, lcl_NC_055998.1_prot_XP_042411261.1_462, lcl_NC_055998.1_prot_XP_042411262.1_463, lcl_NC_055998.1_prot_XP_042411263.1_464, lcl_NC_055998.1_prot_XP_042411264.1_465, lcl_NC_055999.1_prot_XP_042416006.1_532, lcl_NC_055999.1_prot_XP_042416007.1_533, lcl_NC_055999.1_prot_XP_042416008.1_534, lcl_NC_055999.1_prot_XP_042416009.1_535, lcl_NC_055999.1_prot_XP_042416010.1_536, GRMZM2G412611_T01.CDS